Fatty Acid Metabolism in an organism or community that the file does not name
Subsystem of EcuniculiEcunIII-L (maureencarey/paradigm), a genome-scale metabolic model of an organism or community that the file does not name. It holds 17 reactions and 3 genes.
The model file names no subsystems; reactions are grouped by the subsystem or pathway that their identifiers have in BiGG, VMH, KEGG or MetaCyc, so a group may be only a fragment of its pathway.

- ATP + Coniferonic acid (18:4(5Z,9Z,12Z,15Z)) + CoA => AMP + Coniferonyl-coa + H+ + Diphosphate in the cytoplasm. Coniferonic acid:CoA ligase (AMP-forming), encoded by M970_100810-t41_1-p1 or M970_100830-t41_1-p1.
- ATP + CoA + Tetradecenoate (n-C14:1) => AMP + Diphosphate + Tetradecenoyl-CoA (n-C14:1CoA) in the cytoplasm. Fatty acid  CoA ligase  tetradecenoate (EC 6.2.1.3), encoded by M970_100810-t41_1-p1 or M970_100830-t41_1-p1.
- ATP + CoA + Pinolenic acid (18:3(5Z,9Z,12Z)) => AMP + Pinolenyl-coa + Diphosphate in the cytoplasm. Pinolenic acid:CoA ligase (AMP-forming), encoded by M970_100810-t41_1-p1 or M970_100830-t41_1-p1.
- Acyl carrier protein + ATP + Octadecenoate (18:1(9Z)) => AMP + H+ + Cis-octadec-9-enoyl-[acyl-carrier protein] ((9Z)-n-C18:1) + Diphosphate in the cytoplasm. Long-chain-fatty-acid-[acyl-carrier-protein] ligase (18:1(9Z)), encoded by M970_100830-t41_1-p1.
- Acyl carrier protein + ATP + Tetradecanoate (n-C14:0) => AMP + H+ + Myristoyl-ACP (n-C14:0ACP) + Diphosphate in the cytoplasm. Long-chain-fatty-acid-[acyl-carrier-protein] ligase (14:0) (EC 6.2.1.20), encoded by M970_100830-t41_1-p1.
- Acyl carrier protein + ATP + Hexadecanoate (n-C16:0) => AMP + H+ + Palmitoyl-ACP (n-C16:0ACP) + Diphosphate in the cytoplasm. Long-chain-fatty-acid-[acyl-carrier-protein] ligase (16:0) (EC 6.2.1.20), encoded by M970_100830-t41_1-p1.
- Acyl carrier protein + ATP + Hexadecenoate (n-C16:1) => AMP + H+ + Cis-hexadec-9-enoyl-[acyl-carrier protein] (n-C16:1) + Diphosphate in the cytoplasm. Long-chain-fatty-acid-[acyl-carrier-protein] ligase (16:1(9Z)), encoded by M970_100830-t41_1-p1.
- Acyl carrier protein + ATP + Octadecenoate (n-C18:1) => AMP + H+ + Cis-octadec-11-enoyl-[acyl-carrier protein] (n-C18:1) + Diphosphate in the cytoplasm. Long-chain-fatty-acid-[acyl-carrier-protein] ligase (18:1(11Z)), encoded by M970_100830-t41_1-p1.
- Acyl carrier protein + ATP + Octadecanoate (n-C18:0) => AMP + H+ + Octadecanoyl-ACP (n-C18:0ACP) + Diphosphate in the cytoplasm. Long-chain-fatty-acid-[acyl-carrier-protein] ligase (18:0) (EC 6.2.1.20), encoded by M970_100830-t41_1-p1.
- 3-Oxohexanoyl-CoA + CoA => Acetyl-CoA + Butanoyl-CoA in the cytoplasm. Butanoyl-CoA:acetyl-CoA C-butanoyltransferase (EC 2.3.1.9, 2.3.1.16), encoded by M970_060880-t41_1-p1.
- Acetyl-CoA + 8 H+ + 3 Malonyl CoA C24H33N7O19P3S + 6 NADPH => 3 CO2 + 4 CoA + 2 H2O + 6 NADP+ + Octanoate (n-C8:0) in the cytoplasm. Fatty acid synthase  n C80   lumped reaction (EC 2.3.1.85), no gene assigned.
- 3-Oxododecanoyl-CoA + CoA => Acetyl-CoA + Decanoyl-CoA (n-C10:0CoA) in the cytoplasm. Acetyl CoA C acyltransferase  decanoyl CoA   peroxisomal (EC 2.3.1.9), encoded by M970_060880-t41_1-p1.
- 3-Oxotetradecanoyl-CoA + CoA => Acetyl-CoA + Dodecanoyl-CoA (n-C12:0CoA) in the cytoplasm. Acetyl CoA C acetyltransferase  dodecanoyl   peroxisomal (EC 2.3.1.9, 2.3.1.16), encoded by M970_060880-t41_1-p1.
- 3-Oxohexadecanoyl-CoA + CoA => Acetyl-CoA + Tetradecanoyl-CoA (n-C14:0CoA) in the cytoplasm. Acetyl CoA acyltransferase  tetradecanoyl CoA   peroxisomal (EC 2.3.1.9, 2.3.1.155, 2.3.1.16), encoded by M970_060880-t41_1-p1.
- 3-Oxodecanoyl-CoA + CoA => Acetyl-CoA + Octanoyl-CoA (n-C8:0CoA) in the cytoplasm. Acetyl CoA C acetyltransferase  octanoyl CoA   peroxisomal (EC 2.3.1.9, 2.3.1.16), encoded by M970_060880-t41_1-p1.
- 3 Oxohexacosyl CoA + CoA => Acetyl-CoA + Tetracosanoyl CoA n C240CoA in the cytoplasm. Acetyl CoA acyltransferase  tetracosanoyl CoA   peroxisomal, encoded by M970_060880-t41_1-p1.
- 3-Oxooctanoyl-CoA + CoA => Acetyl-CoA + Hexanoyl-CoA (n-C6:0CoA) in the cytoplasm. Hexanoyl-CoA:acetyl-CoA C-acyltransferase (EC 2.3.1.9), encoded by M970_060880-t41_1-p1.

Genes: M970_100810-t41_1-p1, M970_100830-t41_1-p1, M970_060880-t41_1-p1